One subsystem of AGORA2 Proteus mirabilis WGLW6, a genome-scale metabolic model of Proteus mirabilis WGLW6, version 2.01: 4 reactions and 6 genes.
Reactions are grouped by the subsystem they have in other AGORA2 strains.

1. Adenine Phosphoribosyltransferase, EC 2.4.2.7, 2.4.2.8
   Adenine + 5-Phospho-alpha-D-ribose 1-diphosphate → AMP + Diphosphate  (cytoplasm)
   Genes: HMPREF1311_RS00365 or WP_012367485.1
   Rhea 16612; KEGG R00190; MetaNetX MNXR95482

2. Guanine Phosphoribosyltransferase, EC 2.4.2.22, 2.4.2.7, 2.4.2.8
   Guanine + 5-Phospho-alpha-D-ribose 1-diphosphate → GMP + Diphosphate  (cytoplasm)
   Genes: HMPREF1311_RS00475 or HMPREF1311_RS01490
   Rhea 25427; KEGG R01229; MetaNetX MNXR100409

3. Hypoxanthine Phosphoribosyltransferase (Hypoxanthine), EC 2.4.2.8
   Hypoxanthine + 5-Phospho-alpha-D-ribose 1-diphosphate → IMP + Diphosphate  (cytoplasm)
   Genes: HMPREF1311_RS00475
   Rhea 17976; KEGG R01132; MetaNetX MNXR100752

4. uracil phosphoribosyltransferase, EC 2.4.2.9
   5-Phospho-alpha-D-ribose 1-diphosphate + uracil → Diphosphate + UMP  (cytoplasm)
   Genes: unknown gene and (WP_004248287.1 or HMPREF1311_RS07625)
   KEGG R00966; MetaNetX MNXR105142

Genes: HMPREF1311_RS00365, WP_012367485.1, HMPREF1311_RS00475, HMPREF1311_RS01490, WP_004248287.1, HMPREF1311_RS07625

Subsystem: Nucleotide salvage pathway